Biosynthesis of cofactors - Chlamydia trachomatis L1/1322/p2
KEGG pathway ctrp01240
Organism: Chlamydia trachomatis L1/1322/p2 (Prokaryotes > Bacteria > Chlamydiota > Chlamydia)
Genes are placed on KEGG's reference pathway by orthology. The organism may not use every step.
Class: Pathway map

[Heme biosynthesis, plants and bacteria, glutamate => heme (module M00121, complete in this genome)]
Step 1: L-Glutamate => L-Glutamyl-tRNA(Glu). tRNA(Glu) + L-Glutamate + ATP <=> L-Glutamyl-tRNA(Glu) + Diphosphate + AMP (R05578, EC 6.1.1.17). Catalysed by glutamyl-tRNA synthetase: L11322_00465.
Step 2: L-Glutamyl-tRNA(Glu) => (S)-4-Amino-5-oxopentanoate. L-Glutamyl-tRNA(Glu) + NADPH + H+ <=> (S)-4-Amino-5-oxopentanoate + tRNA(Glu) + NADP+ (R04109, EC 1.2.1.70). Catalysed by glutamyl-tRNA reductase: L11322_00697.
Step 3: (S)-4-Amino-5-oxopentanoate => 5-Aminolevulinate. 5-Aminolevulinate <=> (S)-4-Amino-5-oxopentanoate (R02272, EC 5.4.3.8). Catalysed by glutamate-1-semialdehyde 2,1-aminomutase: L11322_00214.
Step 4: 5-Aminolevulinate => Porphobilinogen. 2 5-Aminolevulinate <=> Porphobilinogen + 2 H2O (R00036, EC 4.2.1.24). Catalysed by porphobilinogen synthase: L11322_00665.
Step 5: Porphobilinogen => Hydroxymethylbilane. 4 Porphobilinogen + H2O <=> Hydroxymethylbilane + 4 Ammonia (R00084, EC 2.5.1.61). Catalysed by hydroxymethylbilane synthase: L11322_00305.
Step 6: Hydroxymethylbilane => Uroporphyrinogen III. Hydroxymethylbilane <=> Uroporphyrinogen III + H2O (R03165, EC 4.2.1.75). Catalysed by uroporphyrinogen-III synthase: L11322_00452.
Step 7: Uroporphyrinogen III => Coproporphyrinogen III. Uroporphyrinogen III <=> Coproporphyrinogen III + 4 CO2 (R03197, EC 4.1.1.37). Catalysed by uroporphyrinogen decarboxylase: L11322_00792.
Step 8: Coproporphyrinogen III => Protoporphyrinogen IX. Coproporphyrinogen III + 2 S-Adenosyl-L-methionine <=> Protoporphyrinogen IX + 2 CO2 + 2 L-Methionine + 2 5'-Deoxyadenosine (R06895, EC 1.3.98.3). Catalysed by oxygen-independent coproporphyrinogen III oxidase: L11322_00791.
Step 9: Protoporphyrinogen IX => Protoporphyrin. Protoporphyrinogen IX + 3 Oxygen <=> Protoporphyrin + 3 Hydrogen peroxide (R03222, EC 1.3.3.4). Catalysed by protoporphyrinogen/coproporphyrinogen III oxidase: L11322_00790.
Step 10: Protoporphyrin => Heme. Protoporphyrin + Fe2+ <=> Heme + 2 H+ (R00310, EC 4.98.1.1). Catalysed by protoporphyrin/coproporphyrin ferrochelatase: L11322_00510.

[Tetrahydrofolate biosynthesis, mediated by ribA and trpF, GTP => THF (module M00840, complete in this genome)]
Step 1: GTP => 2,5-Diamino-6-(5-phospho-D-ribosylamino)pyrimidin-4(3H)-one. GTP + 4 H2O <=> Formate + 2,5-Diamino-6-(5-phospho-D-ribosylamino)pyrimidin-4(3H)-one + 2 Orthophosphate (R00425, EC 3.5.4.25). Catalysed by 3,4-dihydroxy 2-butanone 4-phosphate synthase / GTP cyclohydrolase II: L11322_00772.
Step 2: 2,5-Diamino-6-(5-phospho-D-ribosylamino)pyrimidin-4(3H)-one => Dihydroneopterin phosphate. 2,5-Diamino-6-(5-phospho-D-ribosylamino)pyrimidin-4(3H)-one <=> Dihydroneopterin phosphate + H2O (R11072, EC 4.2.1.160). Catalysed by 2,5-diamino-6-(5-phospho-D-ribosylamino)pyrimidin-4(3H)-one isomerase/dehydratase: L11322_00337.
Step 3: Dihydroneopterin phosphate => 7,8-Dihydroneopterin. Reaction R04621. No gene is listed for this step.
Step 4: 7,8-Dihydroneopterin => 6-(Hydroxymethyl)-7,8-dihydropterin. 7,8-Dihydroneopterin <=> Glycolaldehyde + 6-(Hydroxymethyl)-7,8-dihydropterin (R03504, EC 4.1.2.25). Catalysed by 7,8-dihydroneopterin aldolase/epimerase/oxygenase: L11322_00645.
Step 5: 6-(Hydroxymethyl)-7,8-dihydropterin => 6-Hydroxymethyl-7,8-dihydropterin diphosphate. ATP + 6-(Hydroxymethyl)-7,8-dihydropterin <=> AMP + 6-Hydroxymethyl-7,8-dihydropterin diphosphate (R03503, EC 2.7.6.3). Catalysed by 2-amino-4-hydroxy-6-hydroxymethyldihydropteridine diphosphokinase / dihydropteroate synthase: L11322_00644.
Step 6: From the product of step 4: 6-(Hydroxymethyl)-7,8-dihydropterin => Dihydropteroate. 6-(Hydroxymethyl)-7,8-dihydropterin + 4-Aminobenzoate <=> Dihydropteroate + H2O (R03066, EC 2.5.1.15). Catalysed by 2-amino-4-hydroxy-6-hydroxymethyldihydropteridine diphosphokinase / dihydropteroate synthase: L11322_00644.
Step 7: From the product of step 5: 6-Hydroxymethyl-7,8-dihydropterin diphosphate => Dihydropteroate. 6-Hydroxymethyl-7,8-dihydropterin diphosphate + 4-Aminobenzoate <=> Diphosphate + Dihydropteroate (R03067, EC 2.5.1.15). Catalysed by 2-amino-4-hydroxy-6-hydroxymethyldihydropteridine diphosphokinase / dihydropteroate synthase: L11322_00644.
Step 8: Dihydropteroate => Dihydrofolate. ATP + Dihydropteroate + L-Glutamate <=> ADP + Orthophosphate + Dihydrofolate (R02237, EC 6.3.2.12, 6.3.2.17). Catalysed by dihydrofolate synthase / folylpolyglutamate synthase: L11322_00642.
Step 9: Dihydrofolate <=> Tetrahydrofolate. Tetrahydrofolate + NAD+ <=> Dihydrofolate + NADH + H+ (R00936, EC 1.5.1.3). Catalysed by dihydrofolate reductase: L11322_00643. Alternatively: Tetrahydrofolate + NADP+ <=> Dihydrofolate + NADPH + H+ (R00939, EC 1.5.1.3). Catalysed by dihydrofolate reductase: L11322_00643.

[Pyrimidine ribonucleotide biosynthesis, UMP => UDP/UTP,CDP/CTP (module M00052, complete in this genome)]
Step 1: UMP <=> UDP. ATP + UMP <=> ADP + UDP (R00158, EC 2.7.4.22). Catalysed by uridylate kinase: L11322_00716.
Step 2: UDP <=> UTP. ATP + UDP <=> ADP + UTP (R00156, EC 2.7.4.6). Catalysed by nucleoside-diphosphate kinase: L11322_00526.
Step 3: UTP => CTP. ATP + UTP + Ammonia <=> ADP + Orthophosphate + CTP (R00571, EC 6.3.4.2). Catalysed by CTP synthase: L11322_00185. Alternatively: ATP + UTP + L-Glutamine + H2O <=> ADP + Orthophosphate + CTP + L-Glutamate (R00573, EC 6.3.4.2). Catalysed by CTP synthase: L11322_00185.
Step 4: CTP <=> CDP. ATP + CDP <=> ADP + CTP (R00570, EC 2.7.4.6). Catalysed by nucleoside-diphosphate kinase: L11322_00526.

[Riboflavin biosynthesis, plants and bacteria, GTP => riboflavin/FMN/FAD (module M00125, partly present)]
Step 1: GTP => 2,5-Diamino-6-(5-phospho-D-ribosylamino)pyrimidin-4(3H)-one. Reaction R00425 (L11322_00772), as in step 1 of module M00840.
Step 2: 2,5-Diamino-6-(5-phospho-D-ribosylamino)pyrimidin-4(3H)-one => 5-Amino-6-(5'-phosphoribosylamino)uracil. 2,5-Diamino-6-(5-phospho-D-ribosylamino)pyrimidin-4(3H)-one + H2O <=> 5-Amino-6-(5'-phosphoribosylamino)uracil + Ammonia (R03459, EC 3.5.4.26). Catalysed by diaminohydroxyphosphoribosylaminopyrimidine deaminase / 5-amino-6-(5-phosphoribosylamino)uracil reductase: L11322_00771.
Step 3: 5-Amino-6-(5'-phosphoribosylamino)uracil => 5-Amino-6-(5'-phospho-D-ribitylamino)uracil. 5-Amino-6-(5'-phospho-D-ribitylamino)uracil + NADP+ <=> 5-Amino-6-(5'-phosphoribosylamino)uracil + NADPH + H+ (R03458, EC 1.1.1.193). Catalysed by diaminohydroxyphosphoribosylaminopyrimidine deaminase / 5-amino-6-(5-phosphoribosylamino)uracil reductase: L11322_00771.
Step 4: 5-Amino-6-(5'-phospho-D-ribitylamino)uracil => 5-Amino-6-(1-D-ribitylamino)uracil. Reaction R07280. No gene is listed for this step.
Step 5: New starting compound: D-Ribulose 5-phosphate => L-3,4-Dihydroxybutan-2-one 4-phosphate. D-Ribulose 5-phosphate <=> L-3,4-Dihydroxybutan-2-one 4-phosphate + Formate (R07281, EC 4.1.99.12). Catalysed by 3,4-dihydroxy 2-butanone 4-phosphate synthase / GTP cyclohydrolase II: L11322_00772.
Step 6: 5-Amino-6-(1-D-ribitylamino)uracil + L-3,4-Dihydroxybutan-2-one 4-phosphate => 6,7-Dimethyl-8-(D-ribityl)lumazine. 5-Amino-6-(1-D-ribitylamino)uracil + L-3,4-Dihydroxybutan-2-one 4-phosphate <=> 6,7-Dimethyl-8-(D-ribityl)lumazine + 2 H2O + Orthophosphate (R04457, EC 2.5.1.78). Catalysed by 6,7-dimethyl-8-ribityllumazine synthase: L11322_00773.
Step 7: 6,7-Dimethyl-8-(D-ribityl)lumazine => Riboflavin. 2 6,7-Dimethyl-8-(D-ribityl)lumazine <=> Riboflavin + 5-Amino-6-(1-D-ribitylamino)uracil (R00066, EC 2.5.1.9). Catalysed by riboflavin synthase: L11322_00420.
Step 8: Riboflavin => FMN. ATP + Riboflavin <=> ADP + FMN (R00549, EC 2.7.1.26). Catalysed by riboflavin kinase / FMN adenylyltransferase: L11322_00094.
Step 9: FMN => FAD. ATP + FMN <=> Diphosphate + FAD (R00161, EC 2.7.7.2). Catalysed by riboflavin kinase / FMN adenylyltransferase: L11322_00094.

[Pimeloyl-ACP biosynthesis, BioC-BioH pathway, malonyl-ACP => pimeloyl-ACP (module M00572, partly present)]
Step 1: Malonyl-[acyl-carrier protein] => Malonyl-[acp] methyl ester. Reaction R09543. No gene is listed for this step.
Step 2: Malonyl-[acp] methyl ester => 3-Ketoglutaryl-[acp] methyl ester. Malonyl-[acp] methyl ester + Malonyl-[acyl-carrier protein] <=> 3-Ketoglutaryl-[acp] methyl ester + CO2 + Acyl-carrier protein (R10115, EC 2.3.1.179). Catalysed by 3-oxoacyl-[acyl-carrier-protein] synthase II: L11322_00819.
Step 3: 3-Ketoglutaryl-[acp] methyl ester => 3-Hydroxyglutaryl-[acp] methyl ester. 3-Ketoglutaryl-[acp] methyl ester + NADPH + H+ <=> 3-Hydroxyglutaryl-[acp] methyl ester + NADP+ (R10116, EC 1.1.1.100). Catalysed by 3-oxoacyl-[acyl-carrier protein] reductase: L11322_00243.
Step 4: 3-Hydroxyglutaryl-[acp] methyl ester => Enoylglutaryl-[acp] methyl ester. 3-Hydroxyglutaryl-[acp] methyl ester <=> Enoylglutaryl-[acp] methyl ester + H2O (R10117, EC 4.2.1.59). Catalysed by 3-hydroxyacyl-[acyl-carrier-protein] dehydratase: L11322_00559.
Step 5: Enoylglutaryl-[acp] methyl ester => Glutaryl-[acp] methyl ester. Enoylglutaryl-[acp] methyl ester + NADPH + H+ <=> Glutaryl-[acp] methyl ester + NADP+ (R10118, EC 1.3.1.10). Catalysed by enoyl-[acyl-carrier protein] reductase I: L11322_00105.
Step 6: Glutaryl-[acp] methyl ester => 3-Ketopimeloyl-[acp] methyl ester. Glutaryl-[acp] methyl ester + Malonyl-[acyl-carrier protein] <=> 3-Ketopimeloyl-[acp] methyl ester + CO2 + Acyl-carrier protein (R10119, EC 2.3.1.179). Catalysed by 3-oxoacyl-[acyl-carrier-protein] synthase II: L11322_00819.
Step 7: 3-Ketopimeloyl-[acp] methyl ester => 3-Hydroxypimeloyl-[acp] methyl ester. 3-Ketopimeloyl-[acp] methyl ester + NADPH + H+ <=> 3-Hydroxypimeloyl-[acp] methyl ester + NADP+ (R10120, EC 1.1.1.100). Catalysed by 3-oxoacyl-[acyl-carrier protein] reductase: L11322_00243.
Step 8: 3-Hydroxypimeloyl-[acp] methyl ester => Enoylpimeloyl-[acp] methyl ester. 3-Hydroxypimeloyl-[acp] methyl ester <=> Enoylpimeloyl-[acp] methyl ester + H2O (R10121, EC 4.2.1.59). Catalysed by 3-hydroxyacyl-[acyl-carrier-protein] dehydratase: L11322_00559.
Step 9: Enoylpimeloyl-[acp] methyl ester => Pimeloyl-[acyl-carrier protein] methyl ester. Enoylpimeloyl-[acp] methyl ester + NADPH + H+ <=> Pimeloyl-[acyl-carrier protein] methyl ester + NADP+ (R10122, EC 1.3.1.10). Catalysed by enoyl-[acyl-carrier protein] reductase I: L11322_00105.
Step 10: Pimeloyl-[acyl-carrier protein] methyl ester => Pimeloyl-[acyl-carrier protein]. Reaction R09725. No gene is listed for this step.

[Heme biosynthesis, bacteria, glutamyl-tRNA => coproporphyrin III => heme (module M00926, partly present)]
Step 1: L-Glutamyl-tRNA(Glu) => (S)-4-Amino-5-oxopentanoate. Reaction R04109 (L11322_00697), as in step 2 of module M00121.
Step 2: (S)-4-Amino-5-oxopentanoate => 5-Aminolevulinate. Reaction R02272 (L11322_00214), as in step 3 of module M00121.
Step 3: 5-Aminolevulinate => Porphobilinogen. Reaction R00036 (L11322_00665), as in step 4 of module M00121.
Step 4: Porphobilinogen => Hydroxymethylbilane. Reaction R00084 (L11322_00305), as in step 5 of module M00121.
Step 5: Hydroxymethylbilane => Uroporphyrinogen III. Reaction R03165 (L11322_00452), as in step 6 of module M00121.
Step 6: Uroporphyrinogen III => Coproporphyrinogen III. Reaction R03197 (L11322_00792), as in step 7 of module M00121.
Step 7: Coproporphyrinogen III => Coproporphyrin III. Coproporphyrinogen III + 3 Oxygen <=> Coproporphyrin III + 3 Hydrogen peroxide (R04178, EC 1.3.3.15). Catalysed by protoporphyrinogen/coproporphyrinogen III oxidase: L11322_00790.
Step 8: Coproporphyrin III => Fe-coproporphyrin III. Fe-coproporphyrin III + 2 H+ <=> Coproporphyrin III + Fe2+ (R11329, EC 4.99.1.9). Catalysed by protoporphyrin/coproporphyrin ferrochelatase: L11322_00510.
Step 9: Fe-coproporphyrin III => Heme. Reaction R11522. No gene is listed for this step.

[C1-unit interconversion, prokaryotes (module M00140, partly present)]
Step 1: Tetrahydrofolate => 5,10-Methylenetetrahydrofolate. 5,10-Methylenetetrahydrofolate + Glycine + H2O <=> Tetrahydrofolate + L-Serine (R00945, EC 2.1.2.1). Catalysed by glycine hydroxymethyltransferase: L11322_00451.
Step 2: 5,10-Methylenetetrahydrofolate <=> 5,10-Methenyltetrahydrofolate. 5,10-Methylenetetrahydrofolate + NADP+ <=> 5,10-Methenyltetrahydrofolate + NADPH (R01220, EC 1.5.1.5). Catalysed by methylenetetrahydrofolate dehydrogenase (NADP+) / methenyltetrahydrofolate cyclohydrolase: L11322_00081.
Step 3: 5,10-Methenyltetrahydrofolate <=> 10-Formyltetrahydrofolate. 5,10-Methenyltetrahydrofolate + H2O <=> 10-Formyltetrahydrofolate + H+ (R01655, EC 3.5.4.9). Catalysed by methylenetetrahydrofolate dehydrogenase (NADP+) / methenyltetrahydrofolate cyclohydrolase: L11322_00081.
Step 4: 10-Formyltetrahydrofolate => Tetrahydrofolate. Reaction R00943. No gene is listed for this step.

[Adenine ribonucleotide biosynthesis, IMP => ADP,ATP (module M00049, partly present)]
Step 1: IMP => N6-(1,2-Dicarboxyethyl)-AMP. Reaction R01135. No gene is listed for this step.
Step 2: N6-(1,2-Dicarboxyethyl)-AMP => AMP. Reaction R01083. No gene is listed for this step.
Step 3: AMP => ADP. ATP + AMP <=> 2 ADP (R00127, EC 2.7.4.3). Catalysed by adenylate kinase: L11322_00130.
Step 4: ADP => ATP. ATP + NDP <=> ADP + Nucleoside triphosphate (R00331, EC 2.7.4.6). Catalysed by nucleoside-diphosphate kinase: L11322_00526.

[Lipoic acid biosynthesis, plants and bacteria, octanoyl-ACP => dihydrolipoyl-E2/H (module M00881, partly present)]
Step 1: Octanoyl-[acp] => [Lipoyl-carrier protein E2]-N6-octanoyl-L-lysine. Reaction R12427. No gene is listed for this step.
Step 2: [Lipoyl-carrier protein E2]-N6-octanoyl-L-lysine => Enzyme N6-(dihydrolipoyl)lysine. [Lipoyl-carrier protein E2]-N6-octanoyl-L-lysine + [Fe-S] cluster scaffold protein carrying a [4Fe-4S]2+ cluster + 2 S-Adenosyl-L-methionine + 2 Reduced [2Fe-2S] ferredoxin + 8 H+ <=> Enzyme N6-(dihydrolipoyl)lysine + [Fe-S] cluster scaffold protein + 2 Hydrogen sulfide + 4 Fe2+ + 2 L-Methionine + 2 5'-Deoxyadenosine + 2 Oxidized [2Fe-2S] ferredoxin (R12423, EC 2.8.1.8). Catalysed by lipoyl synthase: L11322_00586.
Step 3: From the substrate of step 1: Octanoyl-[acp] => [Glycine cleavage system H]-N6-octanoyl-L-lysine. Reaction R12428. No gene is listed for this step.
Step 4: [Glycine cleavage system H]-N6-octanoyl-L-lysine => Dihydrolipoylprotein. [Glycine cleavage system H]-N6-octanoyl-L-lysine + [Fe-S] cluster scaffold protein carrying a [4Fe-4S]2+ cluster + 2 S-Adenosyl-L-methionine + 2 Reduced [2Fe-2S] ferredoxin + 8 H+ <=> Dihydrolipoylprotein + [Fe-S] cluster scaffold protein + 2 Hydrogen sulfide + 4 Fe2+ + 2 L-Methionine + 2 5'-Deoxyadenosine + 2 Oxidized [2Fe-2S] ferredoxin (R12424, EC 2.8.1.8). Catalysed by lipoyl synthase: L11322_00586.

[Further reactions]
- Demethylmenaquinol => Menaquinol. Demethylmenaquinol + S-Adenosyl-L-methionine <=> Menaquinol + S-Adenosyl-L-homocysteine (R09736, EC 2.1.1.163). Catalysed by demethylmenaquinone methyltransferase / 2-methoxy-6-polyprenyl-1,4-benzoquinol methylase: L11322_00447.
- 4-Hydroxybenzoate + all-trans-Polyprenyl diphosphate => 4-Hydroxy-3-polyprenylbenzoate. all-trans-Polyprenyl diphosphate + 4-Hydroxybenzoate <=> 4-Hydroxy-3-polyprenylbenzoate + Diphosphate (R05000, EC 2.5.1.39). Catalysed by 4-hydroxybenzoate polyprenyltransferase: L11322_00223.
- 4-Hydroxy-3-polyprenylbenzoate => 2-Polyprenylphenol. 2-Polyprenylphenol + CO2 <=> 4-Hydroxy-3-polyprenylbenzoate (R04985, EC 4.1.1.98). Catalysed by flavin prenyltransferase: L11322_00224.
- 2-Methoxy-6-all-trans-polyprenyl-1,4-benzoquinol => 5-Methoxy-2-methyl-3-(all-trans-polyprenyl)benzene-1,4-diol. S-Adenosyl-L-methionine + 2-Methoxy-6-all-trans-polyprenyl-1,4-benzoquinol <=> S-Adenosyl-L-homocysteine + 5-Methoxy-2-methyl-3-(all-trans-polyprenyl)benzene-1,4-diol (R09737, EC 2.1.1.201). Catalysed by demethylmenaquinone methyltransferase / 2-methoxy-6-polyprenyl-1,4-benzoquinol methylase: L11322_00447.
- Pimeloyl-[acyl-carrier protein] => 8-Amino-7-oxononanoate. Pimeloyl-[acyl-carrier protein] + L-Alanine <=> 8-Amino-7-oxononanoate + Acyl-carrier protein + CO2 (R10124, EC 2.3.1.47). Catalysed by 8-amino-7-oxononanoate synthase: L11322_00826.
- Pimeloyl-CoA => 8-Amino-7-oxononanoate. Pimeloyl-CoA + L-Alanine <=> 8-Amino-7-oxononanoate + CoA + CO2 (R03210, EC 2.3.1.47). Catalysed by 8-amino-7-oxononanoate synthase: L11322_00826.
- 3-[(1-Carboxyvinyl)oxy]benzoate => 6-Amino-6-deoxyfutalosine. S-Adenosyl-L-methionine + 3-[(1-Carboxyvinyl)oxy]benzoate + H2O <=> 6-Amino-6-deoxyfutalosine + L-Methionine + HCO3- (R10667, EC 2.5.1.120). Catalysed by aminodeoxyfutalosine synthase: L11322_00445.
- Dehypoxanthine futalosine => Cyclic dehypoxanthine futalosine. Dehypoxanthine futalosine + S-Adenosyl-L-methionine <=> Cyclic dehypoxanthine futalosine + 5'-Deoxyadenosine + L-Methionine (R08588, EC 1.21.98.1). Catalysed by cyclic dehypoxanthinyl futalosine synthase: L11322_00816.
- Dephospho-CoA => CoA. ATP + Dephospho-CoA <=> ADP + CoA (R00130, EC 2.7.1.24). Catalysed by dephospho-CoA kinase: L11322_00517.
- Dihydrofolate <=> Folate. Dihydrofolate + NAD+ <=> Folate + NADH + H+ (R02235, EC 1.5.1.3). Catalysed by dihydrofolate reductase: L11322_00643.
- Folate => Tetrahydrofolate. Tetrahydrofolate + 2 NAD+ <=> Folate + 2 NADH + 2 H+ (R00937, EC 1.5.1.3). Catalysed by dihydrofolate reductase: L11322_00643.
- Tetrahydrofolate <=> THF-L-glutamate. ATP + Tetrahydrofolate + L-Glutamate <=> ADP + Orthophosphate + THF-L-glutamate (R00942, EC 6.3.2.17). Catalysed by dihydrofolate synthase / folylpolyglutamate synthase: L11322_00642.
- Folate => Tetrahydrofolate. Tetrahydrofolate + 2 NADP+ <=> Folate + 2 NADPH + 2 H+ (R00940, EC 1.5.1.3). Catalysed by dihydrofolate reductase: L11322_00643.
- Dihydrofolate <=> Folate. Dihydrofolate + NADP+ <=> Folate + NADPH + H+ (R02236, EC 1.5.1.3). Catalysed by dihydrofolate reductase: L11322_00643.
- Enzyme N6-(dihydrolipoyl)lysine <=> Enzyme N6-(lipoyl)lysine. Enzyme N6-(dihydrolipoyl)lysine + NAD+ <=> Enzyme N6-(lipoyl)lysine + NADH + H+ (R07618, EC 1.8.1.4). Catalysed by dihydrolipoyl dehydrogenase: L11322_00585.
- L-Cysteine => [Enzyme]-S-sulfanylcysteine. [Enzyme]-cysteine + L-Cysteine <=> [Enzyme]-S-sulfanylcysteine + L-Alanine (R07460, EC 2.8.1.7). Catalysed by cysteine desulfurase: L11322_00264, L11322_00762.
- 7,8-Dihydrobiopterin => Tetrahydrobiopterin. Tetrahydrobiopterin + NADP+ <=> 7,8-Dihydrobiopterin + NADPH + H+ (R11765, EC 1.5.1.3). Catalysed by dihydrofolate reductase: L11322_00643.
- THF-polyglutamate <=> THF-polyglutamate. ATP + THF-polyglutamate(n) + L-Glutamate <=> ADP + Orthophosphate + THF-polyglutamate(n+1) (R04241, EC 6.3.2.17). Catalysed by dihydrofolate synthase / folylpolyglutamate synthase: L11322_00642.

[Modules complete in this genome]
- Pyrimidine ribonucleotide biosynthesis, UMP => UDP/UTP,CDP/CTP (M00052)
- Heme biosynthesis, plants and bacteria, glutamate => heme (M00121)
- Tetrahydrofolate biosynthesis, mediated by ribA and trpF, GTP => THF (M00840)
